One subsystem of AGORA2 Citrobacter sp A1, a genome-scale metabolic model of Citrobacter sp A1, version 2.01: 10 reactions and 3 genes.

1. Dihydrouracil Dehydrogenase (NADP) (5,6-dihydro-fluorouracil)
   5,6-Dihydro-5-fluorouracil + NADP+ ⇌ 5-Fluorouracil + H+ + NADPH  (cytosol)
   Genes: 1173691.3.3495_36.peg

2. 5-aminosalicylic acid acetylation
   5-Aminosalicylic Acid (Mesalamine) + Acetyl-CoA → N-Acetyl-5-Aminosalicylic Acid + CoA  (cytosol)
   Genes: 1173691.3.2357_48.peg

3. Glycerone Phosphate Phosphohydrolase (Fostamatinib), periplasmatic
   O2 [periplasm] + R788 (Fostamatinib) [periplasm] → CO2 [periplasm] + H+ [cytosol] + phosphate [cytosol] + R406 [periplasm]

4. Chloramphenicol Microbiota nitroreduction, periplasmatic
   Chloramphenicol [periplasm] + H+ [cytosol] + NADPH [cytosol] ⇌ H2O [cytosol] + NADP+ [cytosol] + Nitrosochloramphenicol [periplasm]

5. Clonazepam Microbiota nitroreduction, periplasmatic
   Clonazepam [periplasm] + 3 H+ [cytosol] + 3 NADPH [cytosol] ⇌ 7-Aminoclonazepam [periplasm] + 2 H2O [cytosol] + 3 NADP+ [cytosol]

6. Cytosine Deaminase (5-Fluorocytosine)
   5-Fluorocytosine + H2O + H+ → 5-Fluorouracil + Ammonium  (cytosol)
   Genes: 1173691.3.944.peg

7. H+/K+ Gastric/Non-Gastric P-ATPase And ABC ATPase, periplasmatic, EC 3.6.3.10, 3.6.3.12
   ATP [cytosol] + H2O [cytosol] + potassium [periplasm] → ADP [cytosol] + H+ [periplasm] + potassium [cytosol] + phosphate [cytosol]

8. 5-aminosalicylic acid acetylation
   Acetyl-CoA + Isoniazid ⇌ N-Acetylisoniazid + CoA  (cytosol)
   Genes: 1173691.3.2357_48.peg

9. Nitrazepam Microbiota nitroreduction, periplasmatic
   3 H+ [periplasm] + 3 NADPH [cytosol] + Nitrazepam, Benzalin, Neozepam [periplasm] ⇌ 7-Amino Nitrozepam [periplasm] + 2 H2O [periplasm] + 3 NADP+ [cytosol]

10. NAD(P) transhydrogenase, periplasmatic, EC 1.6.1.1
   2 H+ [periplasm] + NADH [cytosol] + NADP+ [cytosol] → 2 H+ [cytosol] + NAD+ [cytosol] + NADPH [cytosol]

Subsystem: Drug metabolism